ecModel_batch (SysBioChalmers/EnzymeConstrained_humanModels): Drug metabolism (part 6 of 6)
Organism: Homo sapiens
1076 reactions and 55 genes.

910. FVSTETGLUitr (reversible) (FVSTETGLUitr_REV)
   des-isopropyl-dihydro-fluvastatin-tetranor-glucuronide [endoplasmic reticulum] → des-isopropyl-dihydro-fluvastatin-tetranor-glucuronide [cytosol]

911. exit of des-isopropyl-dihydro-fluvastatin-tetranor-glucuronide into hepatic vein for excretion in urine (FVSTETGLUtev)
   des-isopropyl-dihydro-fluvastatin-tetranor-glucuronide [cytosol] → des-isopropyl-dihydro-fluvastatin-tetranor-glucuronide [extracellular]

912. exit of des-isopropyl-dihydro-fluvastatin-tetranor-glucuronide into hepatic vein for excretion in urine (reversible) (FVSTETGLUtev_REV)
   des-isopropyl-dihydro-fluvastatin-tetranor-glucuronide [extracellular] → des-isopropyl-dihydro-fluvastatin-tetranor-glucuronide [cytosol]

913. FVSTETGLUitr
   des-isopropyl-dihydro-fluvastatin-tetranor-glucuronide [cytosol] → des-isopropyl-dihydro-fluvastatin-tetranor-glucuronide [endoplasmic reticulum]

914. exit of des-isopropyl-dihydro-fluvastatin-tetranor into hepatic vein for excretion in urine (FVSTETtev)
   des-isopropyl-dihydro-fluvastatin-tetranor [cytosol] → des-isopropyl-dihydro-fluvastatin-tetranor [extracellular]

915. exit of des-isopropyl-dihydro-fluvastatin-tetranor into hepatic vein for excretion in urine (reversible) (FVSTETtev_REV)
   des-isopropyl-dihydro-fluvastatin-tetranor [extracellular] → des-isopropyl-dihydro-fluvastatin-tetranor [cytosol]

916. FVSTETitr
   des-isopropyl-dihydro-fluvastatin-tetranor [cytosol] → des-isopropyl-dihydro-fluvastatin-tetranor [endoplasmic reticulum]

917. FVSTETitr (reversible) (FVSTETitr_REV)
   des-isopropyl-dihydro-fluvastatin-tetranor [endoplasmic reticulum] → des-isopropyl-dihydro-fluvastatin-tetranor [cytosol]

918. excretion of gliclazide into bile (GLZABCteb)
   ATP [cytosol] + H2O [cytosol] + Gliclazide [cytosol] → ADP [cytosol] + H+ [cytosol] + Pi [cytosol] + Gliclazide [extracellular]

919. uptake of gliclazide into enterocytes (GLZtd)
   Gliclazide [extracellular] → Gliclazide [cytosol]

920. GLZitr
   Gliclazide [cytosol] → Gliclazide [endoplasmic reticulum]

921. GLZitr (reversible) (GLZitr_REV)
   Gliclazide [endoplasmic reticulum] → Gliclazide [cytosol]

922. uptake of gliclazide into enterocytes (reversible) (GLZtd_REV)
   Gliclazide [cytosol] → Gliclazide [extracellular]

923. oxidation of gliclazide to 6-beta-OH-gliclazide in hepatocytes (arm) (arm_6BHGLZhr)
   H+ + NADPH + O2 + Gliclazide → pmet_6BHGLZhr  (endoplasmic reticulum)
   Genes: CYP2D6 or CYP2C9 or CYP2C8 or CYP2C19

924. oxidation of gliclazide to 6-beta-OH-gliclazide in hepatocytes (No1) (6BHGLZhrNo1)
   2.1786e-05 prot_P10635 [extracellular] + pmet_6BHGLZhr [endoplasmic reticulum] → H2O [endoplasmic reticulum] + NADP+ [endoplasmic reticulum] + 6-beta-OH-gliclazide [endoplasmic reticulum]
   Genes: CYP2D6

925. oxidation of gliclazide to 6-beta-OH-gliclazide in hepatocytes (No2) (6BHGLZhrNo2)
   1.177e-05 prot_P11712 [extracellular] + pmet_6BHGLZhr [endoplasmic reticulum] → H2O [endoplasmic reticulum] + NADP+ [endoplasmic reticulum] + 6-beta-OH-gliclazide [endoplasmic reticulum]
   Genes: CYP2C9

926. oxidation of gliclazide to 6-beta-OH-gliclazide in hepatocytes (No3) (6BHGLZhrNo3)
   2.1786e-05 prot_P10632 [extracellular] + pmet_6BHGLZhr [endoplasmic reticulum] → H2O [endoplasmic reticulum] + NADP+ [endoplasmic reticulum] + 6-beta-OH-gliclazide [endoplasmic reticulum]
   Genes: CYP2C8

927. oxidation of gliclazide to 6-beta-OH-gliclazide in hepatocytes (No4) (6BHGLZhrNo4)
   1.177e-05 prot_P33261 [extracellular] + pmet_6BHGLZhr [endoplasmic reticulum] → H2O [endoplasmic reticulum] + NADP+ [endoplasmic reticulum] + 6-beta-OH-gliclazide [endoplasmic reticulum]
   Genes: CYP2C19

928. oxidation of gliclazide to 7-beta-OH-gliclazide in hepatocytes (arm) (arm_7BHGLZhr)
   H+ + NADPH + O2 + Gliclazide → pmet_7BHGLZhr  (endoplasmic reticulum)
   Genes: CYP2C9 or CYP2C8 or CYP2C19

929. oxidation of gliclazide to 7-beta-OH-gliclazide in hepatocytes (No1) (7BHGLZhrNo1)
   1.177e-05 prot_P11712 [extracellular] + pmet_7BHGLZhr [endoplasmic reticulum] → H2O [endoplasmic reticulum] + NADP+ [endoplasmic reticulum] + 7-beta-OH-gliclazide [endoplasmic reticulum]
   Genes: CYP2C9

930. oxidation of gliclazide to 7-beta-OH-gliclazide in hepatocytes (No2) (7BHGLZhrNo2)
   2.1786e-05 prot_P10632 [extracellular] + pmet_7BHGLZhr [endoplasmic reticulum] → H2O [endoplasmic reticulum] + NADP+ [endoplasmic reticulum] + 7-beta-OH-gliclazide [endoplasmic reticulum]
   Genes: CYP2C8

931. oxidation of gliclazide to 7-beta-OH-gliclazide in hepatocytes (No3) (7BHGLZhrNo3)
   1.177e-05 prot_P33261 [extracellular] + pmet_7BHGLZhr [endoplasmic reticulum] → H2O [endoplasmic reticulum] + NADP+ [endoplasmic reticulum] + 7-beta-OH-gliclazide [endoplasmic reticulum]
   Genes: CYP2C19

932. oxidation of gliclazide to methyl-hydroxy-gliclazide in hepatocytes (arm) (arm_MHGLZhr)
   H+ + NADPH + O2 + Gliclazide → pmet_MHGLZhr  (endoplasmic reticulum)
   Genes: CYP2C18 or CYP2C9 or CYP2C19

933. oxidation of gliclazide to methyl-hydroxy-gliclazide in hepatocytes (No1) (MHGLZhrNo1)
   2.1786e-05 prot_P33260 [extracellular] + pmet_MHGLZhr [endoplasmic reticulum] → H2O [endoplasmic reticulum] + NADP+ [endoplasmic reticulum] + Methyl-hydroxy-gliclazide [endoplasmic reticulum]
   Genes: CYP2C18

934. MHGLZitr
   Methyl-hydroxy-gliclazide [endoplasmic reticulum] → Methyl-hydroxy-gliclazide [cytosol]

935. excretion of Methyl-hydroxy-gliclazide into bile (MHGLZABCt)
   ATP [cytosol] + H2O [cytosol] + Methyl-hydroxy-gliclazide [cytosol] → ADP [cytosol] + H+ [cytosol] + Pi [cytosol] + Methyl-hydroxy-gliclazide [extracellular]

936. excretion of Methyl-hydroxy-gliclazide into hepatic vein (reversible) (MHGLZtev_REV)
   Methyl-hydroxy-gliclazide [extracellular] → Methyl-hydroxy-gliclazide [cytosol]

937. excretion of Methyl-hydroxy-gliclazide into hepatic vein (MHGLZtev)
   Methyl-hydroxy-gliclazide [cytosol] → Methyl-hydroxy-gliclazide [extracellular]

938. MHGLZitr (reversible) (MHGLZitr_REV)
   Methyl-hydroxy-gliclazide [cytosol] → Methyl-hydroxy-gliclazide [endoplasmic reticulum]

939. oxidation of gliclazide to methyl-hydroxy-gliclazide in hepatocytes (No2) (MHGLZhrNo2)
   1.177e-05 prot_P11712 [extracellular] + pmet_MHGLZhr [endoplasmic reticulum] → H2O [endoplasmic reticulum] + NADP+ [endoplasmic reticulum] + Methyl-hydroxy-gliclazide [endoplasmic reticulum]
   Genes: CYP2C9

940. oxidation of gliclazide to methyl-hydroxy-gliclazide in hepatocytes (No3) (MHGLZhrNo3)
   1.177e-05 prot_P33261 [extracellular] + pmet_MHGLZhr [endoplasmic reticulum] → H2O [endoplasmic reticulum] + NADP+ [endoplasmic reticulum] + Methyl-hydroxy-gliclazide [endoplasmic reticulum]
   Genes: CYP2C19

941. uptake of ibuprofen acyl glucuronide into hepatocytes (IBUPGLUCtchep)
   ibuprofen acyl glucuronide [extracellular] → ibuprofen acyl glucuronide [cytosol]

942. release of iboprofen acyl glucuronides into the portal blood (IBUPGLUCtpvb)
   ATP [cytosol] + H2O [cytosol] + ibuprofen acyl glucuronide [cytosol] → ADP [cytosol] + H+ [cytosol] + Pi [cytosol] + ibuprofen acyl glucuronide [extracellular]

943. uptake of ibuprofen acyl glucuronide into hepatocytes (reversible) (IBUPGLUCtchep_REV)
   ibuprofen acyl glucuronide [cytosol] → ibuprofen acyl glucuronide [extracellular]

944. IBUPGLUCitr (reversible) (IBUPGLUCitr_REV)
   ibuprofen acyl glucuronide [cytosol] → ibuprofen acyl glucuronide [endoplasmic reticulum]

945. IBUPGLUCitr
   ibuprofen acyl glucuronide [endoplasmic reticulum] → ibuprofen acyl glucuronide [cytosol]

946. uptake of ibuprofen-R into hepatocytes (IBUP_Rtdhep)
   urate [cytosol] + ibuprofen-R [extracellular] → urate [extracellular] + ibuprofen-R [cytosol]

947. IBUP Ritr (IBUP_Ritr)
   ibuprofen-R [cytosol] → ibuprofen-R [endoplasmic reticulum]

948. IBUP_Ritr (reversible) (IBUP_Ritr_REV)
   ibuprofen-R [endoplasmic reticulum] → ibuprofen-R [cytosol]

949. uptake of ibuprofen-R into hepatocytes (reversible) (IBUP_Rtdhep_REV)
   urate [extracellular] + ibuprofen-R [cytosol] → urate [cytosol] + ibuprofen-R [extracellular]

950. passive diffusion of ibuprofen_R (IBUP_Rtdu)
   ibuprofen-R [extracellular] → ibuprofen-R [cytosol]

951. passive diffusion of ibuprofen_R (reversible) (IBUP_Rtdu_REV)
   ibuprofen-R [cytosol] → ibuprofen-R [extracellular]

952. thioesterification of ibuprofen_R in hepatocytes (No1) (IBUP_RASCL1hepNo1)
   ATP [cytosol] + CoA [cytosol] + ibuprofen-R [cytosol] + 0.0095785 prot_P33121 [extracellular] → AMP [cytosol] + PPi [cytosol] + ibuprofen-CoA-R form [cytosol]
   Genes: ACSL1

953. chiral conversion of R to S form of iburpofen in hepatocytes (No1) (IBUP_RshepNo1)
   ibuprofen-CoA-R form [cytosol] + 4.5612e-06 prot_Q9UHK6 [extracellular] → ibuprofen-CoA-S form [cytosol]
   Genes: AMACR

954. taurine conjugation of S-ibuprofen (IBUP_SCONJhep)
   taurine + ibuprofen-CoA-S form → CoA + H+ + taurine conjugate of S-ibuprofen  (cytosol)

955. release of taurine conjugate of S-ibuprofen into hepatic vein (TAURIBUP_Sthv)
   taurine conjugate of S-ibuprofen [cytosol] → taurine conjugate of S-ibuprofen [extracellular]

956. release of taurine conjugate of S-ibuprofen into hepatic vein (reversible) (TAURIBUP_Sthv_REV)
   taurine conjugate of S-ibuprofen [extracellular] → taurine conjugate of S-ibuprofen [cytosol]

957. hydrolysis of ibuprofen-CoA in hepatocytes (arm) (arm_IBUP_SACOT2)
   H2O + ibuprofen-CoA-S form → pmet_IBUP_SACOT2  (cytosol)
   Genes: ACOT8 or ACOT2 or ACOT11 or ACOT4

958. hydrolysis of ibuprofen-CoA in hepatocytes (No1) (IBUP_SACOT2No1)
   1.5964e-07 prot_O14734 [extracellular] + pmet_IBUP_SACOT2 [cytosol] → CoA [cytosol] + H+ [cytosol] + ibuprofen-S [cytosol]
   Genes: ACOT8

959. biliary excretion of ibuprofen from hepatocytes (IBUP_Stbc)
   ATP [cytosol] + H2O [cytosol] + ibuprofen-S [cytosol] → ADP [cytosol] + H+ [cytosol] + Pi [cytosol] + ibuprofen-S [extracellular]

960. uptake of ibuprofen-S into hepatocytes (IBUP_Stdhep)
   urate [cytosol] + ibuprofen-S [extracellular] → urate [extracellular] + ibuprofen-S [cytosol]

961. IBUP Sitr (IBUP_Sitr)
   ibuprofen-S [cytosol] → ibuprofen-S [endoplasmic reticulum]

962. IBUP_Sitr (reversible) (IBUP_Sitr_REV)
   ibuprofen-S [endoplasmic reticulum] → ibuprofen-S [cytosol]

963. uptake of ibuprofen-S into hepatocytes (reversible) (IBUP_Stdhep_REV)
   urate [extracellular] + ibuprofen-S [cytosol] → urate [cytosol] + ibuprofen-S [extracellular]

964. passive diffusion of ibuprofen_S (IBUP_Stdu)
   ibuprofen-S [extracellular] → ibuprofen-S [cytosol]

965. passive diffusion of ibuprofen_S (reversible) (IBUP_Stdu_REV)
   ibuprofen-S [cytosol] → ibuprofen-S [extracellular]

966. glucuronidation of ibuprofen in hepatocytes (arm) (arm_IBUPGT_HEP)
   UDP-glucuronate + ibuprofen-S → pmet_IBUPGT_HEP  (endoplasmic reticulum)
   Genes: UGT2B7 or UGT1A9 or UGT1A3

967. glucuronidation of ibuprofen in hepatocytes (No1) (IBUPGT_HEPNo1)
   1.9399e-07 prot_P16662 [extracellular] + pmet_IBUPGT_HEP [endoplasmic reticulum] → UDP [endoplasmic reticulum] + ibuprofen acyl glucuronide [endoplasmic reticulum]
   Genes: UGT2B7

968. glucuronidation of ibuprofen in hepatocytes (No2) (IBUPGT_HEPNo2)
   1.9399e-07 prot_O60656 [extracellular] + pmet_IBUPGT_HEP [endoplasmic reticulum] → UDP [endoplasmic reticulum] + ibuprofen acyl glucuronide [endoplasmic reticulum]
   Genes: UGT1A9

969. glucuronidation of ibuprofen in hepatocytes (No3) (IBUPGT_HEPNo3)
   1.9399e-07 prot_P35503 [extracellular] + pmet_IBUPGT_HEP [endoplasmic reticulum] → UDP [endoplasmic reticulum] + ibuprofen acyl glucuronide [endoplasmic reticulum]
   Genes: UGT1A3

970. oxidation of S-ibuprofen to 1-hydroxy ibuprofen (No1) (IBUP_SCYP1hepNo1)
   H+ [endoplasmic reticulum] + NADPH [endoplasmic reticulum] + O2 [endoplasmic reticulum] + ibuprofen-S [endoplasmic reticulum] + 1.177e-05 prot_P11712 [extracellular] → H2O [endoplasmic reticulum] + NADP+ [endoplasmic reticulum] + 1-hydroxy S-ibuprofen [endoplasmic reticulum]
   Genes: CYP2C9

971. oxidation of S-ibuprofen to 2-hydroxy-ibuprofen in heaptocytes (arm) (arm_IBUP_SCYP2hep)
   H+ + NADPH + O2 + ibuprofen-S → pmet_IBUP_SCYP2hep  (endoplasmic reticulum)
   Genes: CYP2C9 or CYP2C8 or CYP3A4 or CYP2C19

972. oxidation of S-ibuprofen to 2-hydroxy-ibuprofen in heaptocytes (No1) (IBUP_SCYP2hepNo1)
   1.177e-05 prot_P11712 [extracellular] + pmet_IBUP_SCYP2hep [endoplasmic reticulum] → H2O [endoplasmic reticulum] + NADP+ [endoplasmic reticulum] + 2-hydroxy-S-ibuprofen [endoplasmic reticulum]
   Genes: CYP2C9

973. oxidation of S-ibuprofen to 2-hydroxy-ibuprofen in heaptocytes (No2) (IBUP_SCYP2hepNo2)
   2.1786e-05 prot_P10632 [extracellular] + pmet_IBUP_SCYP2hep [endoplasmic reticulum] → H2O [endoplasmic reticulum] + NADP+ [endoplasmic reticulum] + 2-hydroxy-S-ibuprofen [endoplasmic reticulum]
   Genes: CYP2C8

974. oxidation of S-ibuprofen to 2-hydroxy-ibuprofen in heaptocytes (No3) (IBUP_SCYP2hepNo3)
   2.1786e-05 prot_P08684 [extracellular] + pmet_IBUP_SCYP2hep [endoplasmic reticulum] → H2O [endoplasmic reticulum] + NADP+ [endoplasmic reticulum] + 2-hydroxy-S-ibuprofen [endoplasmic reticulum]
   Genes: CYP3A4

975. oxidation of S-ibuprofen to 2-hydroxy-ibuprofen in heaptocytes (No4) (IBUP_SCYP2hepNo4)
   1.177e-05 prot_P33261 [extracellular] + pmet_IBUP_SCYP2hep [endoplasmic reticulum] → H2O [endoplasmic reticulum] + NADP+ [endoplasmic reticulum] + 2-hydroxy-S-ibuprofen [endoplasmic reticulum]
   Genes: CYP2C19

976. oxidation of S-ibuprofen to 3-hydroxy-ibuprofen in heaptocytes (arm) (arm_IBUP_SCYP3hep)
   H+ + NADPH + O2 + ibuprofen-S → pmet_IBUP_SCYP3hep  (endoplasmic reticulum)
   Genes: CYP2C9 or CYP2C8 or CYP3A4 or CYP2C19

977. oxidation of S-ibuprofen to 3-hydroxy-ibuprofen in heaptocytes (No1) (IBUP_SCYP3hepNo1)
   1.177e-05 prot_P11712 [extracellular] + pmet_IBUP_SCYP3hep [endoplasmic reticulum] → H2O [endoplasmic reticulum] + NADP+ [endoplasmic reticulum] + 3-hydroxy S-ibuprofen [endoplasmic reticulum]
   Genes: CYP2C9

978. oxidation of S-ibuprofen to 3-hydroxy-ibuprofen in heaptocytes (No2) (IBUP_SCYP3hepNo2)
   2.1786e-05 prot_P10632 [extracellular] + pmet_IBUP_SCYP3hep [endoplasmic reticulum] → H2O [endoplasmic reticulum] + NADP+ [endoplasmic reticulum] + 3-hydroxy S-ibuprofen [endoplasmic reticulum]
   Genes: CYP2C8

979. oxidation of S-ibuprofen to 3-hydroxy-ibuprofen in heaptocytes (No3) (IBUP_SCYP3hepNo3)
   2.1786e-05 prot_P08684 [extracellular] + pmet_IBUP_SCYP3hep [endoplasmic reticulum] → H2O [endoplasmic reticulum] + NADP+ [endoplasmic reticulum] + 3-hydroxy S-ibuprofen [endoplasmic reticulum]
   Genes: CYP3A4

980. oxidation of S-ibuprofen to 3-hydroxy-ibuprofen in heaptocytes (No4) (IBUP_SCYP3hepNo4)
   1.177e-05 prot_P33261 [extracellular] + pmet_IBUP_SCYP3hep [endoplasmic reticulum] → H2O [endoplasmic reticulum] + NADP+ [endoplasmic reticulum] + 3-hydroxy S-ibuprofen [endoplasmic reticulum]
   Genes: CYP2C19

981. hydrolysis of ibuprofen-CoA in hepatocytes (No2) (IBUP_SACOT2No2)
   8.4175e-07 prot_P49753 [extracellular] + pmet_IBUP_SACOT2 [cytosol] → CoA [cytosol] + H+ [cytosol] + ibuprofen-S [cytosol]
   Genes: ACOT2

982. hydrolysis of ibuprofen-CoA in hepatocytes (No3) (IBUP_SACOT2No3)
   1.5964e-07 prot_Q8WXI4 [extracellular] + pmet_IBUP_SACOT2 [cytosol] → CoA [cytosol] + H+ [cytosol] + ibuprofen-S [cytosol]
   Genes: ACOT11

983. hydrolysis of ibuprofen-CoA in hepatocytes (No4) (IBUP_SACOT2No4)
   8.4175e-07 prot_Q8N9L9 [extracellular] + pmet_IBUP_SACOT2 [cytosol] → CoA [cytosol] + H+ [cytosol] + ibuprofen-S [cytosol]
   Genes: ACOT4

984. chiral conversion of R to S form of iburpofen in hepatocytes (reversible) (No1) (IBUP_Rshep_REVNo1)
   ibuprofen-CoA-S form [cytosol] + 4.5612e-06 prot_Q9UHK6 [extracellular] → ibuprofen-CoA-R form [cytosol]
   Genes: AMACR

985. oxidation of R-ibuprofen to 2-hydroxy-ibuprofen in heaptocytes (arm) (arm_IBUP_RCYP2hep)
   H+ + NADPH + O2 + ibuprofen-R → pmet_IBUP_RCYP2hep  (endoplasmic reticulum)
   Genes: CYP2C9 or CYP2C8 or CYP3A4 or CYP2C19

986. oxidation of R-ibuprofen to 2-hydroxy-ibuprofen in heaptocytes (No1) (IBUP_RCYP2hepNo1)
   1.177e-05 prot_P11712 [extracellular] + pmet_IBUP_RCYP2hep [endoplasmic reticulum] → H2O [endoplasmic reticulum] + NADP+ [endoplasmic reticulum] + 2-hydroxy-R-ibuprofen [endoplasmic reticulum]
   Genes: CYP2C9

987. oxidation of R-ibuprofen to 2-hydroxy-ibuprofen in heaptocytes (No2) (IBUP_RCYP2hepNo2)
   2.1786e-05 prot_P10632 [extracellular] + pmet_IBUP_RCYP2hep [endoplasmic reticulum] → H2O [endoplasmic reticulum] + NADP+ [endoplasmic reticulum] + 2-hydroxy-R-ibuprofen [endoplasmic reticulum]
   Genes: CYP2C8

988. oxidation of R-ibuprofen to 2-hydroxy-ibuprofen in heaptocytes (No3) (IBUP_RCYP2hepNo3)
   2.1786e-05 prot_P08684 [extracellular] + pmet_IBUP_RCYP2hep [endoplasmic reticulum] → H2O [endoplasmic reticulum] + NADP+ [endoplasmic reticulum] + 2-hydroxy-R-ibuprofen [endoplasmic reticulum]
   Genes: CYP3A4

989. oxidation of R-ibuprofen to 2-hydroxy-ibuprofen in heaptocytes (No4) (IBUP_RCYP2hepNo4)
   1.177e-05 prot_P33261 [extracellular] + pmet_IBUP_RCYP2hep [endoplasmic reticulum] → H2O [endoplasmic reticulum] + NADP+ [endoplasmic reticulum] + 2-hydroxy-R-ibuprofen [endoplasmic reticulum]
   Genes: CYP2C19

990. oxidation of R-ibuprofen to 3-hydroxy-ibuprofen in heaptocytes (arm) (arm_IBUP_RCYP3hep)
   H+ + NADPH + O2 + ibuprofen-R → pmet_IBUP_RCYP3hep  (endoplasmic reticulum)
   Genes: CYP2C9 or CYP2C8 or CYP3A4 or CYP2C19

991. oxidation of R-ibuprofen to 3-hydroxy-ibuprofen in heaptocytes (No1) (IBUP_RCYP3hepNo1)
   1.177e-05 prot_P11712 [extracellular] + pmet_IBUP_RCYP3hep [endoplasmic reticulum] → H2O [endoplasmic reticulum] + NADP+ [endoplasmic reticulum] + 3-hydroxy R-ibuprofen [endoplasmic reticulum]
   Genes: CYP2C9

992. oxidation of R-ibuprofen to 3-hydroxy-ibuprofen in heaptocytes (No2) (IBUP_RCYP3hepNo2)
   2.1786e-05 prot_P10632 [extracellular] + pmet_IBUP_RCYP3hep [endoplasmic reticulum] → H2O [endoplasmic reticulum] + NADP+ [endoplasmic reticulum] + 3-hydroxy R-ibuprofen [endoplasmic reticulum]
   Genes: CYP2C8

993. oxidation of R-ibuprofen to 3-hydroxy-ibuprofen in heaptocytes (No3) (IBUP_RCYP3hepNo3)
   2.1786e-05 prot_P08684 [extracellular] + pmet_IBUP_RCYP3hep [endoplasmic reticulum] → H2O [endoplasmic reticulum] + NADP+ [endoplasmic reticulum] + 3-hydroxy R-ibuprofen [endoplasmic reticulum]
   Genes: CYP3A4

994. oxidation of R-ibuprofen to 3-hydroxy-ibuprofen in heaptocytes (No4) (IBUP_RCYP3hepNo4)
   1.177e-05 prot_P33261 [extracellular] + pmet_IBUP_RCYP3hep [endoplasmic reticulum] → H2O [endoplasmic reticulum] + NADP+ [endoplasmic reticulum] + 3-hydroxy R-ibuprofen [endoplasmic reticulum]
   Genes: CYP2C19

995. reconversion of open acid form to lactone form of lovastatin (LVACLAChep)
   ATP + lovastatin-hydroxyacid form → AMP + PPi + lovastatin lactone form  (cytosol)

996. LVSTitr
   lovastatin lactone form [cytosol] → lovastatin lactone form [endoplasmic reticulum]

997. LVSTitr (reversible) (LVSTitr_REV)
   lovastatin lactone form [endoplasmic reticulum] → lovastatin lactone form [cytosol]

998. uptake of lovastatin by enterocytes (reversible) (LVSTtu_REV)
   lovastatin lactone form [cytosol] → lovastatin lactone form [extracellular]

999. uptake of lovastatin by enterocytes (LVSTtu)
   lovastatin lactone form [extracellular] → lovastatin lactone form [cytosol]

1000. conversion of pro-durg lovastatin to active hydroxyacid form in hepatocytes (No1) (LVSTACIDhepNo1)
   H2O [cytosol] + lovastatin lactone form [cytosol] + 2.2011e-08 prot_Q15166 [extracellular] → H+ [cytosol] + lovastatin-hydroxyacid form [cytosol]
   Genes: PON3

1001. LVSTACIDitr
   lovastatin-hydroxyacid form [cytosol] → lovastatin-hydroxyacid form [endoplasmic reticulum]

1002. LVSTACIDitr (reversible) (LVSTACIDitr_REV)
   lovastatin-hydroxyacid form [endoplasmic reticulum] → lovastatin-hydroxyacid form [cytosol]

1003. efflux of lovastatin acid by P-gp from the enterocytes into lumen (No1) (LVSTACIDtuNo1)
   ATP [cytosol] + H2O [cytosol] + lovastatin-hydroxyacid form [cytosol] + 9.4162e-05 prot_P08183 [extracellular] → ADP [cytosol] + H+ [cytosol] + Pi [cytosol] + lovastatin-hydroxyacid form [extracellular]
   Genes: ABCB1

1004. hydroxylation of lovastatin-hydroxyacid form to 6-beta-hydroxy-lovastatin-acid form (arm) (arm_LVSTACOXD6Hhep)
   H+ + NADPH + O2 + lovastatin-hydroxyacid form → pmet_LVSTACOXD6Hhep  (endoplasmic reticulum)
   Genes: CYP3A5 or CYP2C8 or CYP3A4

1005. hydroxylation of lovastatin-hydroxyacid form to 6-beta-hydroxy-lovastatin-acid form (No1) (LVSTACOXD6HhepNo1)
   2.1786e-05 prot_P20815 [extracellular] + pmet_LVSTACOXD6Hhep [endoplasmic reticulum] → H2O [endoplasmic reticulum] + NADP+ [endoplasmic reticulum] + 6'-beta-hydroxy-lovastatin-acid form [endoplasmic reticulum]
   Genes: CYP3A5

1006. hydroxylation of lovastatin-hydroxyacid form to 6-beta-hydroxy-lovastatin-acid form (No2) (LVSTACOXD6HhepNo2)
   2.1786e-05 prot_P10632 [extracellular] + pmet_LVSTACOXD6Hhep [endoplasmic reticulum] → H2O [endoplasmic reticulum] + NADP+ [endoplasmic reticulum] + 6'-beta-hydroxy-lovastatin-acid form [endoplasmic reticulum]
   Genes: CYP2C8

1007. hydroxylation of lovastatin-hydroxyacid form to 6-beta-hydroxy-lovastatin-acid form (No3) (LVSTACOXD6HhepNo3)
   2.1786e-05 prot_P08684 [extracellular] + pmet_LVSTACOXD6Hhep [endoplasmic reticulum] → H2O [endoplasmic reticulum] + NADP+ [endoplasmic reticulum] + 6'-beta-hydroxy-lovastatin-acid form [endoplasmic reticulum]
   Genes: CYP3A4

1008. hydroxylation of lovastatin-hydroxyacid form to 6-beta-hydroxy-lovastatin-acid form (arm) (arm_LVSTACOXD6MEhep)
   H+ + NADPH + O2 + lovastatin-hydroxyacid form → pmet_LVSTACOXD6MEhep  (endoplasmic reticulum)
   Genes: CYP3A5 or CYP2C8 or CYP3A4

1009. hydroxylation of lovastatin-hydroxyacid form to 6-beta-hydroxy-lovastatin-acid form (No1) (LVSTACOXD6MEhepNo1)
   2.1786e-05 prot_P20815 [extracellular] + pmet_LVSTACOXD6MEhep [endoplasmic reticulum] → 2 H2O [endoplasmic reticulum] + NADP+ [endoplasmic reticulum] + 6'-exomethylene-lovastatin-acid form [endoplasmic reticulum]
   Genes: CYP3A5

1010. hydroxylation of lovastatin-hydroxyacid form to 6-beta-hydroxy-lovastatin-acid form (No2) (LVSTACOXD6MEhepNo2)
   2.1786e-05 prot_P10632 [extracellular] + pmet_LVSTACOXD6MEhep [endoplasmic reticulum] → 2 H2O [endoplasmic reticulum] + NADP+ [endoplasmic reticulum] + 6'-exomethylene-lovastatin-acid form [endoplasmic reticulum]
   Genes: CYP2C8

1011. hydroxylation of lovastatin-hydroxyacid form to 6-beta-hydroxy-lovastatin-acid form (No3) (LVSTACOXD6MEhepNo3)
   2.1786e-05 prot_P08684 [extracellular] + pmet_LVSTACOXD6MEhep [endoplasmic reticulum] → 2 H2O [endoplasmic reticulum] + NADP+ [endoplasmic reticulum] + 6'-exomethylene-lovastatin-acid form [endoplasmic reticulum]
   Genes: CYP3A4

1012. efflux of lovastatin lactone by P-gp from the enterocytes into lumen (No1) (LVSTPGPtuNo1)
   ATP [cytosol] + H2O [cytosol] + lovastatin lactone form [cytosol] + 9.4162e-05 prot_P08183 [extracellular] → ADP [cytosol] + H+ [cytosol] + Pi [cytosol] + lovastatin lactone form [extracellular]
   Genes: ABCB1

1013. oxidation of lovastatin to 3-hydroxy-lovastatin in hepatocytes (arm) (arm_LVSTOXD3Hhep)
   H+ + NADPH + O2 + lovastatin lactone form → pmet_LVSTOXD3Hhep  (endoplasmic reticulum)
   Genes: CYP3A5 or CYP2C8 or CYP3A4

1014. oxidation of lovastatin to 3-hydroxy-lovastatin in hepatocytes (No1) (LVSTOXD3HhepNo1)
   2.1786e-05 prot_P20815 [extracellular] + pmet_LVSTOXD3Hhep [endoplasmic reticulum] → H2O [endoplasmic reticulum] + NADP+ [endoplasmic reticulum] + 3''-hydroxy-lovastatin lactone form [endoplasmic reticulum]
   Genes: CYP3A5

1015. 3HLVSTitr
   3''-hydroxy-lovastatin lactone form [endoplasmic reticulum] → 3''-hydroxy-lovastatin lactone form [cytosol]

1016. 3HLVSTitr (reversible) (3HLVSTitr_REV)
   3''-hydroxy-lovastatin lactone form [cytosol] → 3''-hydroxy-lovastatin lactone form [endoplasmic reticulum]

1017. conversion of 3-hydroxy-lovastatin lactone to acid form (No1) (3HLVSTAChepNo1)
   H2O [cytosol] + 3''-hydroxy-lovastatin lactone form [cytosol] + 2.2011e-08 prot_Q15166 [extracellular] → H+ [cytosol] + 3''-hydroxy-lovastatin acid form [cytosol]
   Genes: PON3

1018. oxidation of lovastatin to 3-hydroxy-lovastatin in hepatocytes (No2) (LVSTOXD3HhepNo2)
   2.1786e-05 prot_P10632 [extracellular] + pmet_LVSTOXD3Hhep [endoplasmic reticulum] → H2O [endoplasmic reticulum] + NADP+ [endoplasmic reticulum] + 3''-hydroxy-lovastatin lactone form [endoplasmic reticulum]
   Genes: CYP2C8

1019. oxidation of lovastatin to 3-hydroxy-lovastatin in hepatocytes (No3) (LVSTOXD3HhepNo3)
   2.1786e-05 prot_P08684 [extracellular] + pmet_LVSTOXD3Hhep [endoplasmic reticulum] → H2O [endoplasmic reticulum] + NADP+ [endoplasmic reticulum] + 3''-hydroxy-lovastatin lactone form [endoplasmic reticulum]
   Genes: CYP3A4

1020. oxidation of lovastatin to 6-beta-hydroxy-lovastatin in hepatocytes (arm) (arm_LVSTOXD6Hhep)
   H+ + NADPH + O2 + lovastatin lactone form → pmet_LVSTOXD6Hhep  (endoplasmic reticulum)
   Genes: CYP3A5 or CYP2C8 or CYP3A4

1021. oxidation of lovastatin to 6-beta-hydroxy-lovastatin in hepatocytes (No1) (LVSTOXD6HhepNo1)
   2.1786e-05 prot_P20815 [extracellular] + pmet_LVSTOXD6Hhep [endoplasmic reticulum] → H2O [endoplasmic reticulum] + NADP+ [endoplasmic reticulum] + 6'-beta-hydroxy-lovastatin lactone form [endoplasmic reticulum]
   Genes: CYP3A5

1022. oxidation of lovastatin to 6-beta-hydroxy-lovastatin in hepatocytes (No2) (LVSTOXD6HhepNo2)
   2.1786e-05 prot_P10632 [extracellular] + pmet_LVSTOXD6Hhep [endoplasmic reticulum] → H2O [endoplasmic reticulum] + NADP+ [endoplasmic reticulum] + 6'-beta-hydroxy-lovastatin lactone form [endoplasmic reticulum]
   Genes: CYP2C8

1023. oxidation of lovastatin to 6-beta-hydroxy-lovastatin in hepatocytes (No3) (LVSTOXD6HhepNo3)
   2.1786e-05 prot_P08684 [extracellular] + pmet_LVSTOXD6Hhep [endoplasmic reticulum] → H2O [endoplasmic reticulum] + NADP+ [endoplasmic reticulum] + 6'-beta-hydroxy-lovastatin lactone form [endoplasmic reticulum]
   Genes: CYP3A4

1024. oxidation of lovastatin to 6-exomethylene-lovastatin in hepatocytes (arm) (arm_LVSTOXD6METhep)
   H+ + NADPH + O2 + lovastatin lactone form → pmet_LVSTOXD6METhep  (endoplasmic reticulum)
   Genes: CYP3A5 or CYP2C8 or CYP3A4

1025. oxidation of lovastatin to 6-exomethylene-lovastatin in hepatocytes (No1) (LVSTOXD6METhepNo1)
   2.1786e-05 prot_P20815 [extracellular] + pmet_LVSTOXD6METhep [endoplasmic reticulum] → 2 H2O [endoplasmic reticulum] + NADP+ [endoplasmic reticulum] + 6'-exomethylene-lovastatin lactone form [endoplasmic reticulum]
   Genes: CYP3A5

1026. oxidation of lovastatin to 6-exomethylene-lovastatin in hepatocytes (No2) (LVSTOXD6METhepNo2)
   2.1786e-05 prot_P10632 [extracellular] + pmet_LVSTOXD6METhep [endoplasmic reticulum] → 2 H2O [endoplasmic reticulum] + NADP+ [endoplasmic reticulum] + 6'-exomethylene-lovastatin lactone form [endoplasmic reticulum]
   Genes: CYP2C8

1027. oxidation of lovastatin to 6-exomethylene-lovastatin in hepatocytes (No3) (LVSTOXD6METhepNo3)
   2.1786e-05 prot_P08684 [extracellular] + pmet_LVSTOXD6METhep [endoplasmic reticulum] → 2 H2O [endoplasmic reticulum] + NADP+ [endoplasmic reticulum] + 6'-exomethylene-lovastatin lactone form [endoplasmic reticulum]
   Genes: CYP3A4

1028. efflux of midazolam-glucuronide into hepatic vein (MDZGLCtev)
   Midazolam-glucuronide [cytosol] → Midazolam-glucuronide [extracellular]

1029. efflux of midazolam-glucuronide into hepatic vein (reversible) (MDZGLCtev_REV)
   Midazolam-glucuronide [extracellular] → Midazolam-glucuronide [cytosol]

1030. MDZGLCitr (reversible) (MDZGLCitr_REV)
   Midazolam-glucuronide [cytosol] → Midazolam-glucuronide [endoplasmic reticulum]

1031. MDZGLCitr
   Midazolam-glucuronide [endoplasmic reticulum] → Midazolam-glucuronide [cytosol]

1032. uptake of midazolam by enterocytes (MDZtd)
   Midazolam [extracellular] → Midazolam [cytosol]

1033. MDZitr
   Midazolam [cytosol] → Midazolam [endoplasmic reticulum]

1034. MDZGLChr
   UDP-glucuronate + Midazolam → UDP + Midazolam-glucuronide  (endoplasmic reticulum)

1035. MDZitr (reversible) (MDZitr_REV)
   Midazolam [endoplasmic reticulum] → Midazolam [cytosol]

1036. uptake of midazolam by enterocytes (reversible) (MDZtd_REV)
   Midazolam [cytosol] → Midazolam [extracellular]

1037. efflux of midazolam by P-gp from the enterocytes into lumen (No1) (MDZtuNo1)
   ATP [cytosol] + H2O [cytosol] + Midazolam [cytosol] + 9.4162e-05 prot_P08183 [extracellular] → ADP [cytosol] + H+ [cytosol] + Pi [cytosol] + Midazolam [extracellular]
   Genes: ABCB1

1038. oxidation of midazolam to 1-OH-midazolam in hepatocytes (arm) (arm_1OHMDZhr)
   H+ + NADPH + O2 + Midazolam → pmet_1OHMDZhr  (endoplasmic reticulum)
   Genes: CYP3A5 or CYP3A4

1039. oxidation of midazolam to 1-OH-midazolam in hepatocytes (No1) (1OHMDZhrNo1)
   2.1786e-05 prot_P20815 [extracellular] + pmet_1OHMDZhr [endoplasmic reticulum] → H2O [endoplasmic reticulum] + NADP+ [endoplasmic reticulum] + 1'-OH-midazolam [endoplasmic reticulum]
   Genes: CYP3A5

1040. oxidation of midazolam to 1-OH-midazolam in hepatocytes (No2) (1OHMDZhrNo2)
   2.1786e-05 prot_P08684 [extracellular] + pmet_1OHMDZhr [endoplasmic reticulum] → H2O [endoplasmic reticulum] + NADP+ [endoplasmic reticulum] + 1'-OH-midazolam [endoplasmic reticulum]
   Genes: CYP3A4

1041. oxidation of midazolam to 4-OH-midazolam in hepatocytes (arm) (arm_4OHMDZhr)
   H+ + NADPH + O2 + Midazolam → pmet_4OHMDZhr  (endoplasmic reticulum)
   Genes: CYP3A5 or CYP3A4

1042. oxidation of midazolam to 4-OH-midazolam in hepatocytes (No1) (4OHMDZhrNo1)
   2.1786e-05 prot_P20815 [extracellular] + pmet_4OHMDZhr [endoplasmic reticulum] → H2O [endoplasmic reticulum] + NADP+ [endoplasmic reticulum] + 4-OH-midazolam [endoplasmic reticulum]
   Genes: CYP3A5

1043. oxidation of midazolam to 4-OH-midazolam in hepatocytes (No2) (4OHMDZhrNo2)
   2.1786e-05 prot_P08684 [extracellular] + pmet_4OHMDZhr [endoplasmic reticulum] → H2O [endoplasmic reticulum] + NADP+ [endoplasmic reticulum] + 4-OH-midazolam [endoplasmic reticulum]
   Genes: CYP3A4

1044. exit of acid metabolite of nifedipine into portal vein (NFDACtep)
   acid metabolite of nifedipine [cytosol] → acid metabolite of nifedipine [extracellular]

1045. exit of acid metabolite of nifedipine into portal vein (reversible) (NFDACtep_REV)
   acid metabolite of nifedipine [extracellular] → acid metabolite of nifedipine [cytosol]

1046. NFDACitr (reversible) (NFDACitr_REV)
   acid metabolite of nifedipine [cytosol] → acid metabolite of nifedipine [endoplasmic reticulum]

1047. NFDACitr
   acid metabolite of nifedipine [endoplasmic reticulum] → acid metabolite of nifedipine [cytosol]

1048. oxidation of acid metabolite of nifedipine in hepatocytes (arm) (arm_NFDACOXDhc)
   H+ + NADPH + O2 + acid metabolite of nifedipine → pmet_NFDACOXDhc  (endoplasmic reticulum)
   Genes: CYP3A5 or CYP3A4

1049. oxidation of acid metabolite of nifedipine in hepatocytes (No1) (NFDACOXDhcNo1)
   2.1786e-05 prot_P20815 [extracellular] + pmet_NFDACOXDhc [endoplasmic reticulum] → H2O [endoplasmic reticulum] + NADP+ [endoplasmic reticulum] + hydroxy metabolite of nifedipine [endoplasmic reticulum]
   Genes: CYP3A5

1050. NFDOHitr
   hydroxy metabolite of nifedipine [endoplasmic reticulum] → hydroxy metabolite of nifedipine [cytosol]

1051. lactonization of hydroxy metabolite of nifedipine in hepatocytes (NFDLAChc)
   H+ + hydroxy metabolite of nifedipine → H2O + lactone form of nifedipine  (cytosol)

1052. exit of lactone form of nifedipine into portal vein (NFDLACtep)
   lactone form of nifedipine [cytosol] → lactone form of nifedipine [extracellular]

1053. exit of lactone form of nifedipine into portal vein (reversible) (NFDLACtep_REV)
   lactone form of nifedipine [extracellular] → lactone form of nifedipine [cytosol]

1054. lactonization of hydroxy metabolite of nifedipine in hepatocytes (reversible) (NFDLAChc_REV)
   H2O + lactone form of nifedipine → H+ + hydroxy metabolite of nifedipine  (cytosol)

1055. exit of hydroxy metabolite of nifedipine into portal vein (NFDOHtep)
   hydroxy metabolite of nifedipine [cytosol] → hydroxy metabolite of nifedipine [extracellular]

1056. exit of hydroxy metabolite of nifedipine into portal vein (reversible) (NFDOHtep_REV)
   hydroxy metabolite of nifedipine [extracellular] → hydroxy metabolite of nifedipine [cytosol]

1057. NFDOHitr (reversible) (NFDOHitr_REV)
   hydroxy metabolite of nifedipine [cytosol] → hydroxy metabolite of nifedipine [endoplasmic reticulum]

1058. oxidation of acid metabolite of nifedipine in hepatocytes (No2) (NFDACOXDhcNo2)
   2.1786e-05 prot_P08684 [extracellular] + pmet_NFDACOXDhc [endoplasmic reticulum] → H2O [endoplasmic reticulum] + NADP+ [endoplasmic reticulum] + hydroxy metabolite of nifedipine [endoplasmic reticulum]
   Genes: CYP3A4

1059. demethylation of nitropyridine metabolite of nifedipine in hepatocytes (NFDDMEThr)
   SAH + Nitropyridine metabolite of nifedipine → SAM + acid metabolite of nifedipine  (endoplasmic reticulum)

1060. exit of nitropyridine metabolite of nifedipine into portal vein (NFDNPYtep)
   Nitropyridine metabolite of nifedipine [cytosol] → Nitropyridine metabolite of nifedipine [extracellular]

1061. exit of nitropyridine metabolite of nifedipine into portal vein (reversible) (NFDNPYtep_REV)
   Nitropyridine metabolite of nifedipine [extracellular] → Nitropyridine metabolite of nifedipine [cytosol]

1062. NFDNPYitr
   Nitropyridine metabolite of nifedipine [cytosol] → Nitropyridine metabolite of nifedipine [endoplasmic reticulum]

1063. NFDNPYitr (reversible) (NFDNPYitr_REV)
   Nitropyridine metabolite of nifedipine [endoplasmic reticulum] → Nitropyridine metabolite of nifedipine [cytosol]

1064. oxidation of nifepine to nitropyridine metabolite in hepatocytes (NFDOXDhc)
   NADP+ + Nifedipine → H+ + NADPH + Nitropyridine metabolite of nifedipine  (cytosol)

1065. uptake of nifedipine into enterocytes (NFDtd)
   Nifedipine [extracellular] → Nifedipine [cytosol]

1066. uptake of nifedipine into enterocytes (reversible) (NFDtd_REV)
   Nifedipine [cytosol] → Nifedipine [extracellular]

1067. uptake of tacrolimus by enterocytes (TACRDtsc)
   Tacrolimus [extracellular] → Tacrolimus [cytosol]

1068. TACRitr
   Tacrolimus [cytosol] → Tacrolimus [endoplasmic reticulum]

1069. TACRitr (reversible) (TACRitr_REV)
   Tacrolimus [endoplasmic reticulum] → Tacrolimus [cytosol]

1070. uptake of tacrolimus by enterocytes (reversible) (TACRDtsc_REV)
   Tacrolimus [cytosol] → Tacrolimus [extracellular]

1071. efflux of tacrolimus into intestinal lumen by P-gp (No1) (TACRtuNo1)
   ATP [cytosol] + H2O [cytosol] + Tacrolimus [cytosol] + 9.4162e-05 prot_P08183 [extracellular] → ADP [cytosol] + H+ [cytosol] + Pi [cytosol] + Tacrolimus [extracellular]
   Genes: ABCB1

1072. oxidation of tacrolimus in hepatocytes (arm) (arm_12HTACRhr)
   H+ + NADPH + O2 + Tacrolimus → pmet_12HTACRhr  (endoplasmic reticulum)
   Genes: CYP3A5 or CYP3A4

1073. oxidation of tacrolimus in hepatocytes (No1) (12HTACRhrNo1)
   2.1786e-05 prot_P20815 [extracellular] + pmet_12HTACRhr [endoplasmic reticulum] → H2O [endoplasmic reticulum] + NADP+ [endoplasmic reticulum] + 12-HT or M-VI, 12-hydroxy tacrolimus [endoplasmic reticulum]
   Genes: CYP3A5

1074. oxidation of tacrolimus in hepatocytes (No2) (12HTACRhrNo2)
   2.1786e-05 prot_P08684 [extracellular] + pmet_12HTACRhr [endoplasmic reticulum] → H2O [endoplasmic reticulum] + NADP+ [endoplasmic reticulum] + 12-HT or M-VI, 12-hydroxy tacrolimus [endoplasmic reticulum]
   Genes: CYP3A4

1075. PAPSitr
   PAPS [endoplasmic reticulum] → PAPS [cytosol]

1076. PAPSitr (reversible) (PAPSitr_REV)
   PAPS [cytosol] → PAPS [endoplasmic reticulum]